Bile acid synthesis in Homo sapiens (part 2 of 2)
Subsystem of matlab (sysbiolux/ISB705MetabolicNetworkModeling), a genome-scale metabolic model of Homo sapiens. It holds 185 reactions and 57 genes.

91. Hydroxysteroid (17-Beta) Dehydrogenase 4 (HSD17B4x), EC 3.10.1.1
   H+ + Oxygen + 3Alpha,7Alpha,12Alpha-Trihydroxy-5Beta-Cholest-24-Enoyl Coenzyme A + NADPH -> H2O + NADP+ + 3A,7A,12A-Trihydroxy-5B-24-Oxocholestanoyl Coenzyme A  (peroxisome)
   Genes: HSD17B4
   Note: see Russell bile acid synthesis review paper in human recon citation db adamanski et al Steroids (1997) 62:159 notes cofactor NADP/NADPH use

92. Peroxisomal Thiolase 2 (SCPx), EC 2.3.1.176
   CoA + 3A,7A,12A-Trihydroxy-5B-24-Oxocholestanoyl Coenzyme A -> Choloyl Coenzyme A + Propanoyl Coenzyme A  (peroxisome)
   Genes: SCP2
   Note: SCP has two transcripts, second isoform specific to peroxisomes, first is specific for cyt and mit need to double check stoichiometry - reaction cofactors (additional coa + release of prop coa) from BM (Roche) Biochemical Pathways NJ

93. Bile Acid Coenzyme A: Amino Acid N-Acyltransferase (BAAT1x), EC 2.3.1.65
   Glycine + Choloyl Coenzyme A -> CoA + Glycocholate  (peroxisome)
   Genes: BAAT
   Note: glycine or taurine as substrates, produces glycocholic or taurocholic acids respectively NJ

94. Bile Acid Coenzyme A: Amino Acid N-Acyltransferase (BAAT2x), EC 2.3.1.65
   Choloyl Coenzyme A + Taurine -> CoA + Taurocholic acid  (peroxisome)
   Genes: BAAT
   Note: glycine or taurine as substrates, produces glycocholic or taurocholic acids respectively NJ

95. Palmitoyl Coenzyme A Hydrolase (RE1834X), EC 3.1.2.2
   H2O + Choloyl Coenzyme A <-> H+ + CoA + Cholate  (peroxisome)
   Genes: ACOT8 or ACOT4 or BAAT
   Evidence: PMID 10817395, 10944470, 11454857, 11673457
   Note: IT - fixed proton

96. (24R, 25R)-3Alpha, 7Alpha, 12Alpha, 24-Tetrahydroxy-5Beta-Cholestanoyl- Coenzyme A Hydro-Lyase Bile Acid Biosynthesis (r0744), EC 4.2.1.107
   H2O + 3Alpha,7Alpha,12Alpha-Trihydroxy-5Beta-Cholest-24-Enoyl Coenzyme A -> (24R,25R)-3Alpha,7Alpha,12Alpha,24-Tetrahydroxy-5Beta-Cholestan-26-Oyl Coenzyme A  (peroxisome)
   Genes: HSD17B4
   Evidence: PMID 11330072

97. Hydroxysteroid (17-Beta) Dehydrogenase 4 Bile Acid Biosynthesis (r0743), EC 1.1.1.35
   NAD+ + (24R,25R)-3Alpha,7Alpha,12Alpha,24-Tetrahydroxy-5Beta-Cholestan-26-Oyl Coenzyme A -> H+ + NADH + 3A,7A,12A-Trihydroxy-5B-24-Oxocholestanoyl Coenzyme A  (peroxisome)
   Genes: HSD17B4
   Evidence: PMID 11330072

98. Acyl-Coenzyme A Dehydrogenase Family, Member 9 Bile Acid Biosynthesis (r0706), EC 1.3.3.6
   Oxygen + (25R)-3Alpha,7Alpha,12Alpha-Trihydroxy-5Beta-Cholestan-26-Oyl Coenzyme A -> Hydrogen Peroxide + 3Alpha,7Alpha,12Alpha-Trihydroxy-5Beta-Cholest-24-Enoyl Coenzyme A  (peroxisome)
   Genes: ACAD9
   Evidence: PMID 11356170, 8943006

99. Very-Long-Chain-Fatty-Acid Coenzyme A Ligase (VLCSr), EC 6.2.1.7
   ATP + CoA + 3Alpha,7Alpha,12Alpha-Trihydroxy-5Beta-Cholestanoate -> (25R)-3Alpha,7Alpha,12Alpha-Trihydroxy-5Beta-Cholestan-26-Oyl Coenzyme A + AMP + Diphosphate  (endoplasmic reticulum)
   Genes: SLC27A2
   Note: from uniprot  and lit - see human recon lit refs divalent cation requirement - unclear which one, reaction inhibited in the presence of EDTA (may just be MgATP or MgATP) - see Kelley and Vessey Biochimica et Biophysica Acta (1994) 1209: 51-55 temporarily will have H+ balance reaction NJ

100. Xanthosine-5-Phosphate:Ammonia Ligase (AMP-Forming) (r0301), EC 6.3.4.1
   Ammonium + ATP + Xanthylic Acid -> 2 H+ + AMP + Diphosphate + Guanosine-5'-Monophosphate  (cytosol)
   Genes: GMPS
   Evidence: PMID 6260205, 6698284, 7559506, 7706277, 8089153

101. Cholate:Coa Ligase (AMP-Forming) Bile Acid Biosynthesis (r0573), EC 6.2.1.7
   ATP + CoA + Cholate -> AMP + Diphosphate + Choloyl Coenzyme A  (endoplasmic reticulum)
   Genes: SLC27A5
   Evidence: PMID 10749848, 10884298, 438652

102. Choloyl Coenzyme A:Glycine N-Choloyltransferase Bile Acid Biosynthesis (r0629), EC 2.3.1.65
   Glycine + Choloyl Coenzyme A <-> CoA + Glycocholate  (cytosol)
   Genes: BAAT
   Evidence: PMID 10884298, 12239217, 12543708, 15026425, 3741411, 6884990

103. Glycocholic acid sulfotransferase (GCASULT), EC 2.8.2.14
   3'-Phosphoadenylyl Sulfate + Glycocholate -> H+ + Adenosine 3,5-Bismonophosphate + Glycocholic acid 3-sulfate  (cytosol)
   Genes: SULT2A1
   Evidence: PMID 16949895, 19131563, 25210150
   Note: Sulfotransferase-2A1 catalyzes the formation of bile acid sulfates (BA-sulfates) for conjugated and unconjugated bile acids. Bile acid sulfation occurs mainly in the liver but is also detected in the small intestine.

104. Choloyl Coenzyme A:Glycine N-Choloyltransferase Bile Acid Biosynthesis (r0630), EC 2.3.1.65
   Taurine + Choloyl Coenzyme A <-> CoA + Taurocholic acid  (cytosol)
   Genes: BAAT
   Evidence: PMID 10884298, 12239217, 12543708, 15026425, 3741411, 6884990

105. Taurocholic acid sulfotransferase (TCASULT), EC 2.8.2.14
   3'-Phosphoadenylyl Sulfate + Taurocholic acid -> H+ + Adenosine 3,5-Bismonophosphate + Taurocholic acid 3-sulfate  (cytosol)
   Genes: SULT2A1
   Evidence: PMID 16949895, 19131563, 25210150
   Note: Sulfotransferase-2A1 catalyzes the formation of bile acid sulfates (BA-sulfates) for conjugated and unconjugated bile acids. Bile acid sulfation occurs mainly in the liver but is also detected in the small intestine.

106. Chenodeoxycholate:Coa Ligase (AMP-Forming) Bile Acid Biosynthesis (r0650), EC 6.2.1.7
   ATP + CoA + Chenodeoxycholate -> AMP + Diphosphate + Chenodeoxycholoyl Coenzyme A  (endoplasmic reticulum)
   Genes: SLC27A5 or SLC27A2
   Evidence: PMID 10749848, 10884298, 15026425, 438652, 6173037

107. Palmitoyl Coenzyme A Hydrolase (RE1834C), EC 3.1.2.2
   H2O + Choloyl Coenzyme A -> H+ + CoA + Cholate  (cytosol)
   Genes: ACOT6 or ACOT1 or BAAT or ACOT8
   Evidence: PMID 10817395, 10944470, 11454857, 11673457
   Note: IT - fixed proton

108. RE2112 (RE2112C)
   H2O + NADP+ + Cholate -> Oxygen + H+ + NADPH + Deoxycholate  (cytosol)
   Evidence: PMID 11344576, 12393855

109. Cholate- Coenzyme A Ligase (RE2635C), EC 6.2.1.7
   ATP + CoA + Deoxycholate -> AMP + Diphosphate + Deoxycholoyl Coenzyme A  (cytosol)
   Evidence: PMID 6639941

110. Bile Acid-CoA:Amino Acid N-Acyltransferase (RE1846C), EC 2.3.1.65
   Taurine + Deoxycholoyl Coenzyme A <-> H+ + CoA + Taurodeoxycholic Acid  (cytosol)
   Genes: BAAT
   Evidence: PMID 10884298, 11980911

111. Taurodeoxycholic acid sulfotransferase (TDCASULT), EC 2.8.2.14
   3'-Phosphoadenylyl Sulfate + Taurodeoxycholic Acid -> H+ + Adenosine 3,5-Bismonophosphate + Taurodeoxycholic acid 3-sulfate  (cytosol)
   Genes: SULT2A1
   Evidence: PMID 16949895, 19131563, 25210150
   Note: Sulfotransferase-2A1 catalyzes the formation of bile acid sulfates (BA-sulfates) for conjugated and unconjugated bile acids. Bile acid sulfation occurs mainly in the liver but is also detected in the small intestine.

112. Glycodeoxycholate Amidohydrolase (HMR_1834), EC 3.5.1.24
   H+ + Glycine + Deoxycholate <-> H2O + Glycodeoxycholic Acid  (cytosol)

113. Glycodeoxycholic acid sulfotransferase (GDCASULT), EC 2.8.2.14
   3'-Phosphoadenylyl Sulfate + Glycodeoxycholic Acid -> H+ + Adenosine 3,5-Bismonophosphate + Glycodeoxycholic acid 3-sulfate  (cytosol)
   Genes: SULT2A1
   Evidence: PMID 16949895, 19131563, 25210150
   Note: Sulfotransferase-2A1 catalyzes the formation of bile acid sulfates (BA-sulfates) for conjugated and unconjugated bile acids. Bile acid sulfation occurs mainly in the liver but is also detected in the small intestine.

114. 3-dehydro-deoxycholic acid formation (3DHDCAS), EC 1.14.13.97
   Oxygen + H+ + NADPH + Deoxycholate -> 2 H2O + NADP+ + 3-dehydro-Deoxycholate  (cytosol)
   Genes: CYP3A4
   Evidence: PMID 15708356, 17263554
   Note: CYP3A4 converts LCA, DCA, CDCA, and CA into 3-dehydro bile acids.CYP3A4 is also expressed in the small and large intestine. AH

115. UDP-Glucuronosyltransferase (UGT) cytosolic (deoxycholic acid) (DCA24GSc), EC 2.4.1.17
   Uridine-5'-Diphosphate-Glucuronate + Deoxycholate -> Uridine Diphosphate + Deoxycholic acid-24glucuronide, CDA-24G  (cytosol)
   Genes: UGT2B7 or UGT2A1
   Evidence: PMID 23756265, 21995321
   Note: UGT2B7 (weakly) in the liver and sIEC and UGT2A1 in the sIEC form DCA-24glucuronide (DCA-24G) . AH

116. UDP-Glucuronosyltransferase (UGT) cytosolic (deoxycholic acid) (DCA3GSc), EC 2.4.1.17
   Uridine-5'-Diphosphate-Glucuronate + Deoxycholate -> Uridine Diphosphate + Deoxycholic acid-3glucuronide, CDA-3G  (cytosol)
   Genes: UGT2B7 or UGT2A1
   Evidence: PMID 23756265, 21995321
   Note: UGT2B7 (weakly) in the liver and sIEC and UGT2A1 in the sIEC form DCA-3glucuronide (DCA-3G) . AH

117. Deoxycholic acid sulfotransferase (DCASULT), EC 2.8.2.14
   3'-Phosphoadenylyl Sulfate + Deoxycholate -> H+ + Adenosine 3,5-Bismonophosphate + Deoxycholic acid 3-sulfate  (cytosol)
   Genes: SULT2A1
   Evidence: PMID 16949895, 19131563, 25210150
   Note: Sulfotransferase-2A1 catalyzes the formation of bile acid sulfates (BA-sulfates) for conjugated and unconjugated bile acids. Bile acid sulfation occurs mainly in the liver but is also detected in the small intestine.

118. 3-dehydrocholic acid formation (3DHCAS), EC 1.14.13.97
   Oxygen + H+ + NADPH + Cholate -> 2 H2O + NADP+ + 3-Dehydrocholic acid; 3oxo-7alpha,12alpha-Dihydroxy-5beta-cholan-24-oic acid  (cytosol)
   Genes: CYP3A4
   Evidence: PMID 15708356, 17263554
   Note: CYP3A4 converts LCA, DCA, CDCA, and CA into 3-dehydro bile acids.CYP3A4 is also expressed in the small and large intestine. AH

119. UDP-Glucuronosyltransferase (UGT) cytosolic (cholic acid) (CA24GSc), EC 2.4.1.17
   Cholate + Uridine-5'-Diphosphate-Glucuronate -> Uridine Diphosphate + Cholic acid-24glucuronide, CA-24G  (cytosol)
   Genes: UGT2A1
   Evidence: PMID 10529008, 8244999, 21995321, 23756265
   Note: UDP-glucuronosyltransferase UGT2A1 converts cholic acid (CA) to CA-24glucuronide (CA-24G). UGT2A1 is expressed in the sIEC. AH

120. Cholic acid sulfotransferase (CASULT), EC 2.8.2.14
   3'-Phosphoadenylyl Sulfate + Cholate -> H+ + Adenosine 3,5-Bismonophosphate + Cholic acid 3-sulfate  (cytosol)
   Genes: SULT2A1
   Evidence: PMID 16949895, 19131563, 25210150
   Note: Sulfotransferase-2A1 catalyzes the formation of bile acid sulfates (BA-sulfates) for conjugated and unconjugated bile acids. Bile acid sulfation occurs mainly in the liver but is also detected in the small intestine.

121. RE2112R, EC 3.3.2.9
   H2O + NADP+ + Cholate -> Oxygen + H+ + NADPH + Deoxycholate  (endoplasmic reticulum)
   Genes: CYP7A1
   Evidence: PMID 11344576, 12393855

122. Cholate- Coenzyme A Ligase (RE2635R), EC 6.2.1.7
   ATP + CoA + Deoxycholate -> AMP + Diphosphate + Deoxycholoyl Coenzyme A  (endoplasmic reticulum)
   Genes: SLC27A5
   Evidence: PMID 6639941
   Note: IT - fixed proton

123. UDP-Glucuronosyltransferase (UGT) ER (deoxycholic acid) (DCA24GSr), EC 2.4.1.17
   Uridine-5'-Diphosphate-Glucuronate + Deoxycholate -> Uridine Diphosphate + Deoxycholic acid-24glucuronide, CDA-24G  (endoplasmic reticulum)
   Genes: UGT2B7 or UGT2A1
   Evidence: PMID 23756265, 21995321
   Note: UGT2B7 (weakly) in the liver and sIEC and UGT2A1 in the sIEC form DCA-24glucuronide (DCA-24G) . AH

124. UDP-Glucuronosyltransferase (UGT) ER (deoxycholic acid) (DCA3GSr), EC 2.4.1.17
   Uridine-5'-Diphosphate-Glucuronate + Deoxycholate -> Uridine Diphosphate + Deoxycholic acid-3glucuronide, CDA-3G  (endoplasmic reticulum)
   Genes: UGT2B7 or UGT2A1
   Evidence: PMID 23756265, 21995321
   Note: UGT2B7 (weakly) in the liver and sIEC and UGT2A1 in the sIEC form DCA-3glucuronide (DCA-3G) . AH

125. RE2636 (RE2636C), EC 1.11.1.7
   Oxygen + H+ + NADPH + Lithocholate -> H2O + NADP+ + Deoxycholate  (cytosol)
   Evidence: PMID 11980911

126. RE2636 (RE2636R), EC 1.11.1.7
   Oxygen + H+ + NADPH + Lithocholate -> H2O + NADP+ + Deoxycholate  (endoplasmic reticulum)
   Genes: CYP8B1
   Evidence: PMID 11980911

127. Bile Acid-CoA:Amino Acid N-Acyltransferase (RE2637C), EC 2.3.1.65
   ATP + Taurine + Lithocholate -> H+ + AMP + Diphosphate + Taurolithocholate  (cytosol)
   Genes: BAAT
   Evidence: PMID 11980911

128. Taurolithocholic Acid 3-Sulfate (HC02198c)
   3'-Phosphoadenylyl Sulfate + Taurolithocholate -> H+ + Adenosine 3,5-Bismonophosphate + Sulfotaurolithocholate  (cytosol)
   Genes: SULT2A1
   Evidence: PMID 19131563, 16949895

129. Bile Acid-CoA:Amino Acid N-Acyltransferase (RE2637X), EC 2.3.1.65
   ATP + Taurine + Lithocholate -> H+ + AMP + Diphosphate + Taurolithocholate  (peroxisome)
   Genes: BAAT
   Evidence: PMID 11980911

130. Bile Acid-CoA:Amino Acid N-Acyltransferase (RE2638C), EC 2.3.1.65
   ATP + Glycine + Lithocholate -> H+ + AMP + Diphosphate + Glycolithocholate  (cytosol)
   Genes: BAAT
   Evidence: PMID 11980911

131. Formation of Sulfoglycolithocholate (HC02197c)
   3'-Phosphoadenylyl Sulfate + Glycolithocholate -> H+ + Adenosine 3,5-Bismonophosphate + Sulfoglycolithocholate  (cytosol)
   Genes: SULT2A1
   Evidence: PMID 19131563, 16949895

132. Steryl-Sulfatase (HMR_1847), EC 3.1.6.2
   H2O + Sulfoglycolithocholate -> H+ + Sulfate + Glycolithocholate  (cytosol)
   Genes: STS
   Evidence: PMID 1606923, 10049998

133. Propanoyl Coenzyme A C-Acyltransferase (HMR_1653), EC 2.3.1.176, 2.3.1.16
   CoA + 3A,7A,12A-Trihydroxy-5B-24-Oxocholestanoyl Coenzyme A -> Propanoyl Coenzyme A + Choloyl Coenzyme A  (mitochondrion)
   Genes: ACAA1 or SCP2 or MYO5B
   Evidence: PMID 1121274, 11356164, 6378901

134. Palmitoyl Coenzyme A Hydrolase (RE1834M), EC 3.1.2.2
   H2O + Choloyl Coenzyme A <-> H+ + CoA + Cholate  (mitochondrion)
   Genes: ACOT2 or ACOT7
   Evidence: PMID 10817395, 10944470, 11454857, 11673457
   Note: IT - fixed proton

135. Palmitoyl Coenzyme A Hydrolase (RE2649M), EC 3.1.2.2
   H2O + Propanoyl Coenzyme A -> H+ + CoA + Propionate  (mitochondrion)
   Genes: ACOT2 or ACOT7
   Evidence: PMID 11013297
   Note: IT - fixed proton

136. Cholesterol 24-Hydroxylase (HMR_1735), EC 1.14.13.98
   Oxygen + H+ + NADPH + Cholesterol -> H2O + NADP+ + (24S)-24-Hydroxycholesterol  (cytosol)
   Genes: CYP46A1
   Evidence: PMID 14640697, 10377398

137. 24-Hydroxycholesterol 7Alpha-Hydroxylase (HMR_1737), EC 1.14.13.99
   Oxygen + H+ + NADPH + (24S)-24-Hydroxycholesterol -> H2O + NADP+ + (24S)-7Alpha,24-Dihydroxycholesterol  (cytosol)
   Genes: CYP39A1
   Evidence: PMID 10748047

138. Cholest-5-Ene-3Beta, 7Alpha-Diol 3Beta-Dehydrogenase (HMR_1738), EC 1.1.1.181
   NAD+ + (24S)-7Alpha,24-Dihydroxycholesterol -> H+ + NADH + 7Alpha,24-Dihydroxycholest-4-En-3-One  (cytosol)
   Genes: HSD3B7
   Evidence: PMID 12679481, 11067870

139. 7Alpha-Hydroxycholest-4-En-3-One 12Alpha-Hydroxylase (HMR_1739), EC 1.14.13.95
   Oxygen + H+ + NADPH + 7Alpha,24-Dihydroxycholest-4-En-3-One -> H2O + NADP+ + 4-Cholesten-7',12',24-Triol-3-One  (cytosol)
   Genes: CYP8B1
   Evidence: PMID 10051404

140. Delta4-3-Oxosteroid 5Beta-Reductase (HMR_1740), EC 1.3.1.3
   H+ + NADPH + 4-Cholesten-7',12',24-Triol-3-One -> NADP+ + 7Alpha,24-Dihydroxy-5Beta-Cholestan-3-One  (cytosol)
   Genes: AKR1D1
   Evidence: PMID 7508385

141. 3Alpha-Hydroxysteroid 3-Dehydrogenase (Si-Specific) (HMR_1742), EC 1.1.1.50
   H+ + NADPH + 7Alpha,24-Dihydroxy-5Beta-Cholestan-3-One -> NADP+ + 5Beta-Cholestan-3Alpha,7Alpha,12Alpha,24(S)-Tetrol  (cytosol)
   Genes: AKR1C4
   Evidence: PMID 11158055

142. Delta4-3-Oxosteroid 5Beta-Reductase (HMR_1741), EC 1.3.1.3
   H+ + NADPH + 7Alpha,24-Dihydroxycholest-4-En-3-One -> NADP+ + 7Alpha,24Alpha-Dihydroxy-5Beta-Cholestan-3-One  (cytosol)
   Genes: AKR1D1
   Evidence: PMID 7508385

143. 3Alpha-Hydroxysteroid 3-Dehydrogenase (Si-Specific) (HMR_1743), EC 1.1.1.50
   H+ + NADPH + 7Alpha,24Alpha-Dihydroxy-5Beta-Cholestan-3-One -> NADP+ + 5Beta-Cholestane-3Alpha,7Alpha,24-Triol  (cytosol)
   Genes: AKR1C4
   Evidence: PMID 11158055

144. Cholestanetriol 26-Monooxygenase (HMR_1746), EC 1.14.13.15
   Oxygen + H+ + NADPH + 5Beta-Cholestan-3Alpha,7Alpha,12Alpha,24(S)-Tetrol -> H2O + NADP+ + 5Beta-Cholestan-3Alpha,7Alpha,12Alpha,24(S),27-Pentol  (mitochondrion)
   Genes: CYP27A1
   Evidence: PMID 1708392, 2019602, 9660774

145. Cholestanetriol 26-Monooxygenase (HMR_1748), EC 1.14.13.15
   NADP+ + 5Beta-Cholestan-3Alpha,7Alpha,12Alpha,24(S),27-Pentol -> H+ + NADPH + 3Alpha,7Alpha,12Alpha,24-Tetrahydroxy-5Beta-Cholestan-26-Al  (mitochondrion)
   Genes: CYP27A1
   Evidence: PMID 1708392, 9660774

146. Cholestanetriol 26-Monooxygenase (HMR_1750), EC 1.14.13.15
   Oxygen + 3 H+ + NADPH + 3Alpha,7Alpha,12Alpha,24-Tetrahydroxy-5Beta-Cholestan-26-Al -> H2O + NADP+ + TetraHCA  (mitochondrion)
   Genes: CYP27A1
   Evidence: PMID 1708392, 9660774

147. Cholestanetriol 26-Monooxygenase (HMR_1747), EC 1.14.13.15
   Oxygen + H+ + NADPH + 5Beta-Cholestane-3Alpha,7Alpha,24-Triol -> H2O + NADP+ + 5Beta-Cholestane-3Alpha,7Alpha,24,26-Tetrol  (mitochondrion)
   Genes: CYP27A1
   Evidence: PMID 1708392, 2019602, 9660774

148. Cholestanetriol 26-Monooxygenase (HMR_1749), EC 1.14.13.15
   Oxygen + H+ + NADPH + 5Beta-Cholestane-3Alpha,7Alpha,24,26-Tetrol -> 2 H2O + NADP+ + 3Alpha,7Alpha,24-Trihydroxy-5Beta-Cholestan-26-Al  (mitochondrion)
   Genes: CYP27A1
   Evidence: PMID 1708392, 9660774

149. Cholestanetriol 26-Monooxygenase (HMR_1751), EC 1.14.13.15
   Oxygen + NADPH + 3Alpha,7Alpha,24-Trihydroxy-5Beta-Cholestan-26-Al -> H2O + NADP+ + 3,7,24THCA  (mitochondrion)
   Genes: CYP27A1
   Evidence: PMID 1708392, 9660774

150. Cholate Coenzyme A Ligase (HMR_1754), EC 6.2.1.7
   ATP + CoA + TetraHCA -> H2O + AMP + Diphosphate + 25(R)Tetrahca Coenzyme A  (cytosol)
   Genes: SLC27A5 or SLC27A2
   Evidence: PMID 10479480, 10749848, 11980911

151. Cholate Coenzyme A Ligase (HMR_1756), EC 6.2.1.7
   H+ + ATP + CoA + Hydroxide Ion + 3,7,24THCA -> H2O + AMP + Diphosphate + 3,7,24Thca Coenzyme A  (cytosol)
   Genes: SLC27A5 or SLC27A2
   Evidence: PMID 10479480, 10749848, 11980911

152. Alpha-Methylacyl Coenzyme A Racemase (HMR_1760), EC 5.1.99.4
   25(R)Tetrahca Coenzyme A -> (24R,25R)-3Alpha,7Alpha,12Alpha,24-Tetrahydroxy-5Beta-Cholestan-26-Oyl Coenzyme A  (peroxisome)
   Genes: AMACR
   Evidence: PMID 7649182, 11060344, 10655068

153. Alpha-Methylacyl Coenzyme A Racemase (HMR_1761), EC 5.1.99.4
   3,7,24Thca Coenzyme A -> 3Alpha,7Alpha,24-Trihydroxy-5Beta-Cholestanoyl Coenzyme A  (peroxisome)
   Genes: AMACR
   Evidence: PMID 7649182, 11060344, 10655068

154. Cholestanetriol 26-Monooxygenase (HMR_1762), EC 1.14.13.15
   Oxygen + H+ + NADPH + Cholesterol -> H2O + NADP+ + 27-Hydroxycholesterol  (mitochondrion)
   Genes: CYP27A1
   Evidence: PMID 1708392

155. 25/26-Hydroxycholesterol 7Alpha-Hydroxylase (HMR_1765), EC 1.14.13.100
   Oxygen + H+ + NADPH + 27-Hydroxycholesterol -> H2O + NADP+ + 7Alpha,27-Dihydroxycholesterol  (cytosol)
   Genes: CYP7B1
   Evidence: PMID 10588945

156. Cholest-5-Ene-3Beta, 7Alpha-Diol 3Beta-Dehydrogenase (HMR_1766), EC 1.1.1.181
   NAD+ + 7Alpha,27-Dihydroxycholesterol -> H+ + NADH + 7Alpha,26-Dihydroxycholest-4-En-3-One  (cytosol)
   Genes: HSD3B7
   Evidence: PMID 12679481, 11067870

157. 7Alpha-Hydroxycholest-4-En-3-One 12Alpha-Hydroxylase (HMR_1767), EC 1.14.13.95
   Oxygen + H+ + NADPH + 7Alpha,26-Dihydroxycholest-4-En-3-One -> H2O + NADP+ + 7Alpha,12Alpha,26-Trihydroxycholest-4-En-3-One  (cytosol)
   Genes: CYP8B1
   Evidence: PMID 10051404

158. Delta4-3-Oxosteroid 5Beta-Reductase (HMR_1768), EC 1.3.1.3
   H+ + NADPH + 7Alpha,12Alpha,26-Trihydroxycholest-4-En-3-One -> NADP+ + 5Beta-Cholestan-7Alpha,12Alpha,27-Triol-3-One  (cytosol)
   Genes: AKR1D1
   Evidence: PMID 7508385

159. 3Alpha-Hydroxysteroid 3-Dehydrogenase (Si-Specific) (HMR_1770), EC 1.1.1.50
   H+ + NADPH + 5Beta-Cholestan-7Alpha,12Alpha,27-Triol-3-One -> NADP+ + 5Beta-Cholestane-3Alpha,7Alpha,12Alpha,26-Tetrol  (cytosol)
   Genes: AKR1C4
   Evidence: PMID 11158055

160. Delta4-3-Oxosteroid 5Beta-Reductase (HMR_1769), EC 1.3.1.3
   H+ + NADPH + 7Alpha,26-Dihydroxycholest-4-En-3-One -> NADP+ + 7Alpha,26-Dihydroxy-5Beta-Cholestan-3-One  (cytosol)
   Genes: AKR1D1
   Evidence: PMID 7508385

161. 3Alpha-Hydroxysteroid 3-Dehydrogenase (Si-Specific) (HMR_1771), EC 1.1.1.50
   H+ + NADPH + 7Alpha,26-Dihydroxy-5Beta-Cholestan-3-One -> NADP+ + 5Beta-Cholestane-3Alpha,7Alpha,26-Triol  (cytosol)
   Genes: AKR1C4
   Evidence: PMID 11158055

162. Cholesterol 25-Hydroxylase (HMR_1781), EC 1.14.99.38
   Oxygen + H+ + NADPH + Cholesterol -> H2O + NADP+ + 20-Hydroxycholesterol  (endoplasmic reticulum)
   Genes: CH25H
   Evidence: PMID 9852097

163. 3Beta-Hydroxy-Delta5-Steroid Dehydrogenase (HMR_1783), EC 1.1.1.145, 5.3.3.1
   NAD+ + 20-Hydroxycholesterol -> H+ + NADH + 7Alpha-Hydroxycholest-4-En-3-One  (endoplasmic reticulum)
   Genes: HSD3B1 or HSD3B2
   Evidence: PMID 11067870, 11454857, 10599696, 1401999

164. Cholesterol 25-Hydroxylase (HMR_1785), EC 1.14.99.38
   Oxygen + H+ + NADPH + Cholesterol -> H2O + NADP+ + 27-Hydroxycholesterol  (endoplasmic reticulum)
   Genes: CH25H
   Evidence: PMID 9852097

165. Oxysterol 7Alpha-Hydroxylase (P4507B12r), EC 1.14.13.17
   Oxygen + H+ + NADPH + 27-Hydroxycholesterol -> H2O + NADP+ + 7Alpha,27-Dihydroxycholesterol  (endoplasmic reticulum)
   Genes: CYP7B1
   Note: NJ - substrates by similarity/analogy to hydroxylase reactions (literature notes NADH can often be used in place of NADPH)

166. Cholesterol 25-Hydroxylase (HMR_1786), EC 1.14.99.38
   Oxygen + H+ + NADPH + Cholesterol -> H2O + NADP+ + 27-Hydroxycholesterol  (cytosol)
   Genes: CH25H
   Evidence: PMID 9852097

167. RE1803 (RE1803C), EC 1.14.13.17
   Oxygen + H+ + NADPH + 27-Hydroxycholesterol -> H2O + NADP+ + 7Alpha,27-Dihydroxycholesterol  (cytosol)
   Evidence: PMID 11067870, 11181760, 11454857

168. Lithocholic acid 1beta-hydroxylase (HMR_1838), EC 1.14.13.97
   Oxygen + 2 H+ + NADPH + Lithocholate -> H2O + NADP+ + Hyodesoxycholic Acid  (cytosol)
   Genes: CYP3A4
   Evidence: PMID 10216279, 17263554
   Note: CYP3A4 transforms lithocholic acid into hyodeoxycholic acid, 1?-hydroxy-LCA, 3-dehydro-LCA, and 6?-hydroxy-3-oxo-5?-cholanoic acid. CYP3A4 is also expressed in the small and large intestine. AH

169. UDP-Glucuronosyltransferase (UGT) cytosolic (hyodeoxycholic acid) (HDCA24GSc), EC 2.4.1.17
   Uridine-5'-Diphosphate-Glucuronate + Hyodesoxycholic Acid -> H+ + Uridine Diphosphate + Hyodeoxycholic acid-24glucuronide, HDCA-24G  (cytosol)
   Genes: UGT1A3 or UGT2A1 or UGT2A3
   Evidence: PMID 10529008, 8244999, 21995321, 23756265
   Note: UDP-glucuronosyltransferase UGT1A3 converts hyodeoxycholic acid (HDCA) to HDCA-24glucuronide (HDCA-24G). UGT2A1 in the sIEC and UGT2A3  in the colonocyte also carry out this reaction. AH

170. UDP-Glucuronosyltransferase (UGT) cytosolic (hyodeoxycholic acid) (HDCA6GSc), EC 2.4.1.17
   Uridine-5'-Diphosphate-Glucuronate + Hyodesoxycholic Acid -> H+ + Uridine Diphosphate + Hyodeoxycholic acid-6glucuronide, HDCA-6G  (cytosol)
   Genes: UGT2B4 or UGT2B7 or UGT2A1 or UGT2A3
   Evidence: PMID 10529008, 8244999, 23756265
   Note: UGT2B4 and UGT2B7 perform glucuronide conjugation of hyodeoxycholic acid. UGT2B4 glucuronidates hyodeoxycholic acid at the 6a-hydroxyl position. UGT2B7 is also expressed in the sIEC. UGT2A1 in the sIEC and UGT2A3  in the colonocyte also carry out this reaction. AH

171. Alpha-Methylacyl Coenzyme A Racemase (HMR_1635), EC 5.1.99.4
   (25R)-3Alpha,7Alpha,12Alpha-Trihydroxy-5Beta-Cholestan-26-Oyl Coenzyme A -> (25S)-3Alpha,7Alpha,12Alpha-Trihydroxy-5Beta-Cholestan-26-Oyl Coenzyme A  (mitochondrion)
   Genes: AMACR
   Evidence: PMID 11864182, 11060344, 10709654

172. Acyl Coenzyme A Oxidase (HMR_1637), EC 1.3.3.6, 1.17.99.-
   Oxygen + (25S)-3Alpha,7Alpha,12Alpha-Trihydroxy-5Beta-Cholestan-26-Oyl Coenzyme A -> Hydrogen Peroxide + 3Alpha,7Alpha,12Alpha-Trihydroxy-5Beta-Cholest-24-Enoyl Coenzyme A  (mitochondrion)
   Genes: ACOX3 or ACOX1
   Evidence: PMID 10709654

173. 3-dehydro-lithocholic acid formation (3DHLCAS), EC 1.14.13.97
   Oxygen + H+ + NADPH + Lithocholate -> 2 H2O + NADP+ + 3-dehydro-Lithocholate  (cytosol)
   Genes: CYP3A4
   Evidence: PMID 15708356, 17263554
   Note: CYP3A4 converts LCA, DCA, CDCA, and CA into 3-dehydro bile acids.CYP3A4 is also expressed in the small and large intestine. AH

174. UDP-Glucuronosyltransferase (UGT) (cholic acid) (CA24GSr), EC 2.4.1.17
   Uridine-5'-Diphosphate-Glucuronate + Cholate -> Uridine Diphosphate + Cholic acid-24glucuronide, CA-24G  (endoplasmic reticulum)
   Genes: UGT2A1
   Evidence: PMID 10529008, 8244999, 21995321, 23756265
   Note: UDP-glucuronosyltransferase UGT2A1 converts cholic acid (CA) to CA-24glucuronide (CA-24G). UGT2A1 is expressed in the sIEC. AH

175. UDP-Glucuronosyltransferase (UGT) (chenodeoxycholic acid) (CDCA24GSr), EC 2.4.1.17
   Uridine-5'-Diphosphate-Glucuronate + Chenodeoxycholate -> Uridine Diphosphate + Chenodeoxycholic acid-24glucuronide, CDCA-24G  (endoplasmic reticulum)
   Genes: UGT1A3 or UGT2A1 or UGT2A3
   Evidence: PMID 17058234, 23756265, 25210150
   Note: UDP-glucuronosyltransferase UGT1A3 performs glucuronidation of chenodeoxycholic acid (CDCA) to CDCA-24glucuronide (CDCA-24G) in the liver. UGT2A1 in the sIEC and UGT2A3  in the colonocyte also carry out this reaction. AH

176. UDP-Glucuronosyltransferase (UGT) ER (chenodeoxycholic acid) (CDCA3GSr), EC 2.4.1.17
   Uridine-5'-Diphosphate-Glucuronate + Chenodeoxycholate -> Uridine Diphosphate + Chenodeoxycholic acid-3glucuronide, CDCA-3G  (endoplasmic reticulum)
   Genes: UGT2B7 or UGT2A1 or UGT2A3
   Evidence: PMID 17058234, 23756265, 25210150, 16749861, 10529008
   Note: Liver microsomes form CDCA-3glucuronide (CDCA-3G) by UGT2B7 (weakly). UGT2A1 in the sIEC and UGT2A3  in the colonocyte also carry out this reaction. AH

177. UDP-Glucuronosyltransferase (UGT) (hyocholic acid) (HCA24GSr), EC 2.4.1.17
   Uridine-5'-Diphosphate-Glucuronate + Hyocholic acid; gamma-Muricholate -> Uridine Diphosphate + Hyocholic acid-24glucuronide, HCA-24G  (endoplasmic reticulum)
   Genes: UGT2B7 or UGT2A1 or UGT2A3
   Evidence: PMID 10529008, 8244999, 21995321, 23756265
   Note: UDP-glucuronosyltransferase UGT2B7 converts hyocholic acid (HCA) to HCA-24glucuronide (HCA-24G). UGT2A1 in the sIEC and UGT2A3  in the colonocyte also carry out this reaction. AH

178. UDP-Glucuronosyltransferase (UGT) ER (hyocholic acid) (HCA6GSr), EC 2.4.1.17
   Uridine-5'-Diphosphate-Glucuronate + Hyocholic acid; gamma-Muricholate -> Uridine Diphosphate + Hyocholic acid-6glucuronide, HCA-6G  (endoplasmic reticulum)
   Genes: UGT2B4 or UGT2B7
   Evidence: PMID 10529008, 8244999, 23756265
   Note: UGT2B4 and UGT2B7 perform glucuronide conjugation of hyocholic acid at the 6a-hydroxyl position. UGT2B7 is also expressed in the sIEC. AH

179. UDP-Glucuronosyltransferase (UGT) (hyodeoxycholic acid) (HDCA24GSr), EC 2.4.1.17
   Uridine-5'-Diphosphate-Glucuronate + Hyodesoxycholic Acid -> H+ + Uridine Diphosphate + Hyodeoxycholic acid-24glucuronide, HDCA-24G  (endoplasmic reticulum)
   Genes: UGT1A3 or UGT2A1 or UGT2A3
   Evidence: PMID 10529008, 8244999, 21995321, 23756265
   Note: UDP-glucuronosyltransferase UGT1A3 converts hyodeoxycholic acid (HDCA) to HDCA-24glucuronide (HDCA-24G). UGT2A1 in the sIEC and UGT2A3  in the colonocyte also carry out this reaction. AH

180. UDP-Glucuronosyltransferase (UGT) ER (hyodeoxycholic acid) (HDCA6GSr), EC 2.4.1.17
   Uridine-5'-Diphosphate-Glucuronate + Hyodesoxycholic Acid -> H+ + Uridine Diphosphate + Hyodeoxycholic acid-6glucuronide, HDCA-6G  (endoplasmic reticulum)
   Genes: UGT2B4 or UGT2B7 or UGT2A1 or UGT2A3
   Evidence: PMID 10529008, 8244999, 23756265
   Note: UGT2B4 and UGT2B7 perform glucuronide conjugation of hyodeoxycholic acid. UGT2B4 glucuronidates hyodeoxycholic acid at the 6a-hydroxyl position. UGT2B7 is also expressed in the sIEC. UGT2A1 in the sIEC and UGT2A3  in the colonocyte also carry out this reaction. AH

181. UDP-Glucuronosyltransferase (UGT) cytosolic (lithocholic acid) (LCA24GSc), EC 2.4.1.17
   Uridine-5'-Diphosphate-Glucuronate + Lithocholate -> Uridine Diphosphate + Lithocholic acid-24glucuronide, CDCA-24G  (cytosol)
   Genes: UGT1A3 or UGT2B7 or UGT2A1 or UGT2A3
   Evidence: PMID 17058234, 23756265, 25210150
   Note: Human UGT1A3 is the major enzyme for the hepatic production of LCA-24G. UGT2B7 is a minor enzyme and also expressed in the sIEC. UGT2A1 in the sIEC and UGT2A3  in the colonocyte also carry out this reaction. AH

182. UDP-Glucuronosyltransferase (UGT) ER (lithocholic acid) (LCA24GSr), EC 2.4.1.17
   Uridine-5'-Diphosphate-Glucuronate + Lithocholate -> Uridine Diphosphate + Lithocholic acid-24glucuronide, CDCA-24G  (endoplasmic reticulum)
   Genes: UGT1A3 or UGT2B7 or UGT2A1 or UGT2A3
   Evidence: PMID 17058234, 23756265, 25210150
   Note: Human UGT1A3 is the major enzyme for the hepatic production of LCA-24G. UGT2B7 is a minor enzyme and also expressed in the sIEC. UGT2A1 in the sIEC and UGT2A3  in the colonocyte also carry out this reaction. AH

183. UDP-Glucuronosyltransferase (UGT) cytosolic (lithocholic acid) (LCA3GSc), EC 2.4.1.17
   Uridine-5'-Diphosphate-Glucuronate + Lithocholate -> Uridine Diphosphate + Lithocholic acid-3glucuronide, CDCA-3G  (cytosol)
   Genes: UGT2B7 or UGT2A1 or UGT2A3
   Evidence: PMID 17058234, 23756265, 25210150, 16749861, 10529008, 21995321
   Note: Liver microsomes form LCA-3glucuronide (LCA-3G) by UGT2B7. UGT2B7 activity is also present in the sIEC.  UGT2A1 in the sIEC and UGT2A3  in the colonocyte also carry out this reaction. AH

184. UDP-Glucuronosyltransferase (UGT) ER (lithocholic acid) (LCA3GSr), EC 2.4.1.17
   Uridine-5'-Diphosphate-Glucuronate + Lithocholate -> Uridine Diphosphate + Lithocholic acid-3glucuronide, CDCA-3G  (endoplasmic reticulum)
   Genes: UGT2B7 or UGT2A1 or UGT2A3
   Evidence: PMID 17058234, 23756265, 25210150, 16749861, 10529008, 21995321
   Note: Liver microsomes form LCA-3glucuronide (LCA-3G) by UGT2B7. UGT2B7 activity is also present in the sIEC.  UGT2A1 in the sIEC and UGT2A3  in the colonocyte also carry out this reaction. AH

185. Lithocholic acid sulfotransferase (LCASULT), EC 2.8.2.14
   3'-Phosphoadenylyl Sulfate + Lithocholate -> H+ + Adenosine 3,5-Bismonophosphate + Lithocholic acid 3-sulfate  (cytosol)
   Genes: SULT2A1
   Evidence: PMID 16949895, 19131563, 25210150
   Note: Sulfotransferase-2A1 catalyzes the formation of bile acid sulfates (BA-sulfates) for conjugated and unconjugated bile acids. Bile acid sulfation occurs mainly in the liver but is also detected in the small intestine.